Transport, Inner Membrane in an organism or community that the file does not name
Subsystem of NT5045 (franciscozorrilla/melanie_screen_GEMs), a genome-scale metabolic model of an organism or community that the file does not name. It holds 91 reactions and 30 genes.
The model file names no subsystems; reactions are grouped by the subsystem or pathway that their identifiers have in BiGG, VMH, KEGG or MetaCyc, so a group may be only a fragment of its pathway.

- 2-dodecanoyl-sn-glycerol 3-phosphate [periplasm] → 2-dodecanoyl-sn-glycerol 3-phosphate [cytosol]. 2-Acyl-sn-glycero-3-phosphatidate (n-C12:0) transporter via facilitated diffusion (periplasm), no gene assigned.
- 2-tetradecanoyl-sn-glycerol 3-phosphate [periplasm] → 2-tetradecanoyl-sn-glycerol 3-phosphate [cytosol]. 2-Acyl-sn-glycero-3-phosphatidate (n-C14:0) transporter via facilitated diffusion (periplasm), no gene assigned.
- 2-hexadecanoyl-sn-glycerol 3-phosphate [periplasm] → 2-hexadecanoyl-sn-glycerol 3-phosphate [cytosol]. 2-Acyl-sn-glycero-3-phosphatidate (n-C16:0) transporter via facilitated diffusion (periplasm), no gene assigned.
- 2-octadecanoyl-sn-glycerol 3-phosphate [periplasm] → 2-octadecanoyl-sn-glycerol 3-phosphate [cytosol]. 2-Acyl-sn-glycero-3-phosphatidate (n-C18:0) transporter via facilitated diffusion (periplasm), no gene assigned.
- 2-octadec-11-enoyl-sn-glycerol 3-phosphate [periplasm] → 2-octadec-11-enoyl-sn-glycerol 3-phosphate [cytosol]. 2-Acyl-sn-glycero-3-phosphatidate (n-C18:1) transporter via facilitated diffusion (periplasm), no gene assigned.
- 2-Acyl-sn-glycero-3-phosphoethanolamine (n-C12:0) [periplasm] → 2-Acyl-sn-glycero-3-phosphoethanolamine (n-C12:0) [cytosol]. 2-Acyl-sn-glycero-3-phosphoethanolamine (n-C12:0) transporter via facilitated diffusion (periplasm), no gene assigned.
- 2-Acyl-sn-glycero-3-phosphoethanolamine (n-C14:0) [periplasm] → 2-Acyl-sn-glycero-3-phosphoethanolamine (n-C14:0) [cytosol]. 2-Acyl-sn-glycero-3-phosphoethanolamine (n-C14:0) transporter via facilitated diffusion (periplasm), no gene assigned.
- 2-Acyl-sn-glycero-3-phosphoethanolamine (n-C14:1) [periplasm] → 2-Acyl-sn-glycero-3-phosphoethanolamine (n-C14:1) [cytosol]. 2-Acyl-sn-glycero-3-phosphoethanolamine (n-C14:1) transporter via facilitated diffusion (periplasm), no gene assigned.
- 2-Acyl-sn-glycero-3-phosphoethanolamine (n-C16:0) [periplasm] → 2-Acyl-sn-glycero-3-phosphoethanolamine (n-C16:0) [cytosol]. 2-Acyl-sn-glycero-3-phosphoethanolamine (n-C16:0) transporter via facilitated diffusion (periplasm), no gene assigned.
- 2-Acyl-sn-glycero-3-phosphoethanolamine (n-C18:0) [periplasm] → 2-Acyl-sn-glycero-3-phosphoethanolamine (n-C18:0) [cytosol]. 2-Acyl-sn-glycero-3-phosphoethanolamine (n-C18:0) transporter via facilitated diffusion (periplasm), no gene assigned.
- 2-Acyl-sn-glycero-3-phosphoethanolamine (n-C18:1) [periplasm] → 2-Acyl-sn-glycero-3-phosphoethanolamine (n-C18:1) [cytosol]. 2-Acyl-sn-glycero-3-phosphoethanolamine (n-C18:1) transporter via facilitated diffusion (periplasm), no gene assigned.
- 2-Acyl-sn-glycero-3-phosphoglycerol (n-C12:0) [periplasm] → 2-Acyl-sn-glycero-3-phosphoglycerol (n-C12:0) [cytosol]. 2-Acyl-sn-glycero-3-phosphoglycerol (n-C12:0) transporter via facilitated diffusion (periplasm), no gene assigned.
- 2-Acyl-sn-glycero-3-phosphoglycerol (n-C14:0) [periplasm] → 2-Acyl-sn-glycero-3-phosphoglycerol (n-C14:0) [cytosol]. 2-Acyl-sn-glycero-3-phosphoglycerol (n-C14:0) transporter via facilitated diffusion (periplasm), no gene assigned.
- 2-Acyl-sn-glycero-3-phosphoglycerol (n-C16:0) [periplasm] → 2-Acyl-sn-glycero-3-phosphoglycerol (n-C16:0) [cytosol]. 2-Acyl-sn-glycero-3-phosphoglycerol (n-C16:0) transporter via facilitated diffusion (periplasm), no gene assigned.
- 2-Acyl-sn-glycero-3-phosphoglycerol (n-C18:0) [periplasm] → 2-Acyl-sn-glycero-3-phosphoglycerol (n-C18:0) [cytosol]. 2-Acyl-sn-glycero-3-phosphoglycerol (n-C18:0) transporter via facilitated diffusion (periplasm), no gene assigned.
- 2-Acyl-sn-glycero-3-phosphoglycerol (n-C18:1) [periplasm] → 2-Acyl-sn-glycero-3-phosphoglycerol (n-C18:1) [cytosol]. 2-Acyl-sn-glycero-3-phosphoglycerol (n-C18:1) transporter via facilitated diffusion (periplasm), no gene assigned.
- Phosphoenolpyruvate [cytosol] + N-Acetyl-D-glucosamine [periplasm] → N-Acetyl-D-glucosamine 6-phosphate [cytosol] + Pyruvate [cytosol]. N-Acetyl-D-glucosamine transport via PEP:Pyr PTS  (periplasm), encoded by NZ_NNSR01000041_1_23.
- Adenine [periplasm] + H+ [periplasm] ⇌ Adenine [cytosol] + H+ [cytosol]. Adenine transport via proton symport (reversible) (periplasm), encoded by NZ_NNSR01000042_1_21.
- ATP [cytosol] + H2O [cytosol] + D-Alanyl-D-alanine [periplasm] → ADP [cytosol] + D-Alanyl-D-alanine [cytosol] + H+ [cytosol] + Phosphate [cytosol]. D-alanyl-D-alanine (DalaDala) transport via ABC system (periplasm), no gene assigned.
- ATP [cytosol] + H2O [cytosol] + L-Arginine [periplasm] → ADP [cytosol] + L-Arginine [cytosol] + H+ [cytosol] + Phosphate [cytosol]. L-arginine transport via ABC system (periplasm) (EC 3.6.3.21), encoded by NZ_NNSR01000046_1_50.
- Cadmium [cytosol] + H+ [periplasm] + Potassium [periplasm] → H+ [cytosol] + Potassium [cytosol] + Cadmium [periplasm]. Cadmium (Cd+2) transport out via proton antiport (periplasm), encoded by NZ_NNSR01000069_1_6.
- Co2+ [cytosol] + H+ [periplasm] + Potassium [periplasm] → H+ [cytosol] + Potassium [cytosol] + Co2+ [periplasm]. Cobalt transport out via proton antiporter (periplasm), encoded by NZ_NNSR01000069_1_6.
- ATP [cytosol] + H2O [cytosol] + Cu2+ [periplasm] → ADP [cytosol] + Cu2+ [cytosol] + H+ [cytosol] + Phosphate [cytosol]. Copper transport via ABC system (periplasm) (EC 3.6.3.4), encoded by NZ_NNSR01000072_1_44 and NZ_NNSR01000072_1_45 and NZ_NNSR01000072_1_46.
- ATP [cytosol] + H2O [cytosol] + D Arabinose [periplasm] → ADP [cytosol] + H+ [cytosol] + Phosphate [cytosol] + D Arabinose [cytosol]. D-arabinose transport via ABC system (periplasm), no gene assigned.
- GTP [cytosol] + H2O [cytosol] + Fe3+ [periplasm] → Fe3+ [cytosol] + GDP [cytosol] + H+ [cytosol] + Phosphate [cytosol]. Iron (III) transport via ABC system (GTP) (periplasm), encoded by NZ_NNSR01000045_1_11.
- Phosphoenolpyruvate [cytosol] + D-Fructose [periplasm] → D-Fructose 6-phosphate [cytosol] + Pyruvate [cytosol]. Fructose transport via PEP:Pyr PTS (f6p generating) (periplasm), encoded by NZ_NNSR01000041_1_23.
- Phosphoenolpyruvate [cytosol] + D-Fructose [periplasm] → D-Fructose 1-phosphate [cytosol] + Pyruvate [cytosol]. D-fructose transport via PEP:Pyr PTS (periplasm), encoded by NZ_NNSR01000041_1_23.
- ATP [cytosol] + H2O [cytosol] + D-Galactose [periplasm] → ADP [cytosol] + D-Galactose [cytosol] + H+ [cytosol] + Phosphate [cytosol]. D-galactose transport via ABC system (periplasm) (EC 3.6.3.17), encoded by NZ_NNSR01000013_1_9.
- Phosphoenolpyruvate [cytosol] + D-Glucose [periplasm] → D-Glucose 6-phosphate [cytosol] + Pyruvate [cytosol]. D-glucose transport via PEP:Pyr PTS (periplasm), encoded by NZ_NNSR01000041_1_23.
- L-Glutamate [periplasm] + Sodium [periplasm] → L-Glutamate [cytosol] + Sodium [cytosol]. Na+/glutamate symport (periplasm), encoded by NZ_NNSR01000039_1_27.
- ATP [cytosol] + H2O [cytosol] + Glycerol 3-phosphate [periplasm] → ADP [cytosol] + Glycerol 3-phosphate [cytosol] + H+ [cytosol] + Phosphate [cytosol]. Sn-Glycerol 3-phosphate transport via ABC system (periplasm) (EC 3.6.3.20), encoded by NZ_NNSR01000036_1_5 or (NZ_NNSR01000036_1_5 and NZ_NNSR01000036_1_6).
- Glycerol [cytosol] ⇌ Glycerol [periplasm]. Glycerol transport via channel (periplasm), spontaneous (no gene).
- H2O [periplasm] ⇌ H2O [cytosol]. H2O transport via diffusion (periplasm), spontaneous (no gene).
- ATP [cytosol] + H2O [cytosol] + L-Histidine [periplasm] → ADP [cytosol] + H+ [cytosol] + L-Histidine [cytosol] + Phosphate [cytosol]. L-histidine transport via ABC system (periplasm) (EC 3.6.3.21), encoded by NZ_NNSR01000046_1_50.
- H+ [periplasm] + L-Histidine [periplasm] ⇌ H+ [cytosol] + L-Histidine [cytosol]. L-histidine reversible transport via proton symport (periplasm), no gene assigned.
- ATP [cytosol] + H2O [cytosol] + L-Isoleucine [periplasm] → ADP [cytosol] + H+ [cytosol] + L-Isoleucine [cytosol] + Phosphate [cytosol]. L-isoleucine transport via ABC system (periplasm), encoded by NZ_NNSR01000046_1_50.
- H+ [periplasm] + L-Isoleucine [periplasm] ⇌ H+ [cytosol] + L-Isoleucine [cytosol]. L-isoleucine reversible transport via proton symport (periplasm), no gene assigned.
- ATP [cytosol] + H2O [cytosol] + L-Leucine [periplasm] → ADP [cytosol] + H+ [cytosol] + L-Leucine [cytosol] + Phosphate [cytosol]. L-leucine transport via ABC system (periplasm), encoded by NZ_NNSR01000046_1_50.
- ATP [cytosol] + H2O [cytosol] + L-Lysine [periplasm] → ADP [cytosol] + H+ [cytosol] + L-Lysine [cytosol] + Phosphate [cytosol]. L-lysine transport via ABC system (periplasm) (EC 3.6.3.21), encoded by NZ_NNSR01000046_1_50.
- ATP [cytosol] + H2O [cytosol] + Maltohexaose [periplasm] → ADP [cytosol] + H+ [cytosol] + Maltohexaose [cytosol] + Phosphate [cytosol]. Maltohexaose transport via ABC system (periplasm), no gene assigned.
- H+ [periplasm] + Melibiose [periplasm] → H+ [cytosol] + Melibiose [cytosol]. Melibiose transport in via symport (periplasm), encoded by NZ_NNSR01000053_1_12.
- H+ [periplasm] + Mn2+ [periplasm] → H+ [cytosol] + Mn2+ [cytosol]. Manganese (Mn+2) transport in via proton symport (periplasm), encoded by NZ_NNSR01000046_1_50.
- Nickel [cytosol] + H+ [periplasm] + Potassium [periplasm] → H+ [cytosol] + Potassium [cytosol] + Nickel [periplasm]. Nickel transport out via antiport (periplasm), encoded by NZ_NNSR01000069_1_6.
- ATP [cytosol] + H2O [cytosol] + 1,2-didodecanoyl-sn-glycerol 3-phosphate [cytosol] → ADP [cytosol] + H+ [cytosol] + Phosphate [cytosol] + 1,2-didodecanoyl-sn-glycerol 3-phosphate [periplasm]. Phosphatidate transport via ABC system (n-C12:0, periplasm), encoded by NZ_NNSR01000013_1_69 or NZ_NNSR01000046_1_11.
- ATP [cytosol] + H2O [cytosol] + 1,2-ditetradecanoyl-sn-glycerol 3-phosphate [cytosol] → ADP [cytosol] + H+ [cytosol] + Phosphate [cytosol] + 1,2-ditetradecanoyl-sn-glycerol 3-phosphate [periplasm]. Phosphatidate transport via ABC system (n-C14:0, periplasm), encoded by NZ_NNSR01000013_1_69 or NZ_NNSR01000046_1_11.
- ATP [cytosol] + H2O [cytosol] + 1,2-ditetradec-7-enoyl-sn-glycerol 3-phosphate [cytosol] → ADP [cytosol] + H+ [cytosol] + Phosphate [cytosol] + 1,2-ditetradec-7-enoyl-sn-glycerol 3-phosphate [periplasm]. Phosphatidate transport via ABC system (n-C14:1, periplasm), encoded by NZ_NNSR01000013_1_69 or NZ_NNSR01000046_1_11.
- ATP [cytosol] + H2O [cytosol] + 1,2-dihexadecanoyl-sn-glycerol 3-phosphate [cytosol] → ADP [cytosol] + H+ [cytosol] + Phosphate [cytosol] + 1,2-dihexadecanoyl-sn-glycerol 3-phosphate [periplasm]. Phosphatidate transport via ABC system (n-C16:0, periplasm), encoded by NZ_NNSR01000013_1_69 or NZ_NNSR01000046_1_11.
- ATP [cytosol] + H2O [cytosol] + 1,2-dioctadecanoyl-sn-glycerol 3-phosphate [cytosol] → ADP [cytosol] + H+ [cytosol] + Phosphate [cytosol] + 1,2-dioctadecanoyl-sn-glycerol 3-phosphate [periplasm]. Phosphatidate transport via ABC system (n-C18:0, periplasm), encoded by NZ_NNSR01000013_1_69 or NZ_NNSR01000046_1_11.
- ATP [cytosol] + H2O [cytosol] + 1,2-dioctadec-11-enoyl-sn-glycerol 3-phosphate [cytosol] → ADP [cytosol] + H+ [cytosol] + Phosphate [cytosol] + 1,2-dioctadec-11-enoyl-sn-glycerol 3-phosphate [periplasm]. Phosphatidate transport via ABC system (n-C18:1, periplasm), encoded by NZ_NNSR01000013_1_69 or NZ_NNSR01000046_1_11.
- ATP [cytosol] + H2O [cytosol] + Phosphatidylethanolamine (didodecanoyl, n-C12:0) [cytosol] → ADP [cytosol] + H+ [cytosol] + Phosphate [cytosol] + Phosphatidylethanolamine (didodecanoyl, n-C12:0) [periplasm]. Phosphatidylethanolamine transport via ABC system (n-C12:0, periplasm), encoded by NZ_NNSR01000013_1_69 or NZ_NNSR01000046_1_11.
- ATP [cytosol] + H2O [cytosol] + Phosphatidylethanolamine (ditetradecanoyl, n-C14:0) [cytosol] → ADP [cytosol] + H+ [cytosol] + Phosphate [cytosol] + Phosphatidylethanolamine (ditetradecanoyl, n-C14:0) [periplasm]. Phosphatidylethanolamine transport via ABC system (n-C14:0, periplasm), encoded by NZ_NNSR01000013_1_69 or NZ_NNSR01000046_1_11.
- ATP [cytosol] + H2O [cytosol] + Phosphatidylethanolamine (ditetradec-7-enoyl, n-C14:1) [cytosol] → ADP [cytosol] + H+ [cytosol] + Phosphate [cytosol] + Phosphatidylethanolamine (ditetradec-7-enoyl, n-C14:1) [periplasm]. Phosphatidylethanolamine transport via ABC system (n-C14:1, periplasm), encoded by NZ_NNSR01000013_1_69 or NZ_NNSR01000046_1_11.
- ATP [cytosol] + H2O [cytosol] + Phosphatidylethanolamine (dihexadecanoyl, n-C16:0) [cytosol] → ADP [cytosol] + H+ [cytosol] + Phosphate [cytosol] + Phosphatidylethanolamine (dihexadecanoyl, n-C16:0) [periplasm]. Phosphatidylethanolamine transport via ABC system (n-C16:0, periplasm), encoded by NZ_NNSR01000013_1_69 or NZ_NNSR01000046_1_11.
- ATP [cytosol] + H2O [cytosol] + Phosphatidylethanolamine (dioctadecanoyl, n-C18:0) [cytosol] → ADP [cytosol] + H+ [cytosol] + Phosphate [cytosol] + Phosphatidylethanolamine (dioctadecanoyl, n-C18:0) [periplasm]. Phosphatidylethanolamine transport via ABC system (n-C18:0, periplasm), encoded by NZ_NNSR01000013_1_69 or NZ_NNSR01000046_1_11.
- ATP [cytosol] + H2O [cytosol] + Phosphatidylethanolamine (dioctadec-11-enoyl, n-C18:1) [cytosol] → ADP [cytosol] + H+ [cytosol] + Phosphate [cytosol] + Phosphatidylethanolamine (dioctadec-11-enoyl, n-C18:1) [periplasm]. Phosphatidylethanolamine transport via ABC system (n-C18:1, periplasm), encoded by NZ_NNSR01000013_1_69 or NZ_NNSR01000046_1_11.
- ATP [cytosol] + H2O [cytosol] + Phosphatidylglycerol (didodecanoyl, n-C12:0) [cytosol] → ADP [cytosol] + H+ [cytosol] + Phosphate [cytosol] + Phosphatidylglycerol (didodecanoyl, n-C12:0) [periplasm]. Phosphatidylglycerol transport via ABC system (n-C12:0, periplasm), encoded by NZ_NNSR01000013_1_69 or NZ_NNSR01000046_1_11.
- ATP [cytosol] + H2O [cytosol] + Phosphatidylglycerol (ditetradecanoyl, n-C14:0) [cytosol] → ADP [cytosol] + H+ [cytosol] + Phosphate [cytosol] + Phosphatidylglycerol (ditetradecanoyl, n-C14:0) [periplasm]. Phosphatidylglycerol transport via ABC system (n-C14:0, periplasm), encoded by NZ_NNSR01000013_1_69 or NZ_NNSR01000046_1_11.
- ATP [cytosol] + H2O [cytosol] + Phosphatidylglycerol (ditetradec-7-enoyl, n-C14:1) [cytosol] → ADP [cytosol] + H+ [cytosol] + Phosphate [cytosol] + Phosphatidylglycerol (ditetradec-7-enoyl, n-C14:1) [periplasm]. Phosphatidylglycerol transport via ABC system (n-C14:1, periplasm), encoded by NZ_NNSR01000013_1_69 or NZ_NNSR01000046_1_11.
- ATP [cytosol] + H2O [cytosol] + Phosphatidylglycerol (dihexadecanoyl, n-C16:0) [cytosol] → ADP [cytosol] + H+ [cytosol] + Phosphate [cytosol] + Phosphatidylglycerol (dihexadecanoyl, n-C16:0) [periplasm]. Phosphatidylglycerol transport via ABC system (n-C16:0, periplasm), encoded by NZ_NNSR01000013_1_69 or NZ_NNSR01000046_1_11.
- ATP [cytosol] + H2O [cytosol] + Phosphatidylglycerol (dihexadec-9-enoyl, n-C16:1) [cytosol] → ADP [cytosol] + H+ [cytosol] + Phosphate [cytosol] + Phosphatidylglycerol (dihexadec-9-enoyl, n-C16:1) [periplasm]. Phosphatidylglycerol transport via ABC system (n-C16:1, periplasm), encoded by NZ_NNSR01000013_1_69 or NZ_NNSR01000046_1_11.
- ATP [cytosol] + H2O [cytosol] + Phosphatidylglycerol (dioctadecanoyl, n-C18:0) [cytosol] → ADP [cytosol] + H+ [cytosol] + Phosphate [cytosol] + Phosphatidylglycerol (dioctadecanoyl, n-C18:0) [periplasm]. Phosphatidylglycerol transport via ABC system (n-C18:0, periplasm), encoded by NZ_NNSR01000013_1_69 or NZ_NNSR01000046_1_11.
- ATP [cytosol] + H2O [cytosol] + Phosphatidylglycerol (dioctadec-11-enoyl, n-C18:1) [cytosol] → ADP [cytosol] + H+ [cytosol] + Phosphate [cytosol] + Phosphatidylglycerol (dioctadec-11-enoyl, n-C18:1) [periplasm]. Phosphatidylglycerol transport via ABC system (n-C18:1, periplasm), encoded by NZ_NNSR01000013_1_69 or NZ_NNSR01000046_1_11.
- ATP [cytosol] + H2O [cytosol] + Phosphatidylglycerophosphate (didodecanoyl, n-C12:0) [cytosol] → ADP [cytosol] + H+ [cytosol] + Phosphate [cytosol] + Phosphatidylglycerophosphate (didodecanoyl, n-C12:0) [periplasm]. Phosphatidylglycerophosphate transport via ABC system (n-C12:0, periplasm), encoded by NZ_NNSR01000013_1_69 or NZ_NNSR01000046_1_11.
- ATP [cytosol] + H2O [cytosol] + Phosphatidylglycerophosphate (ditetradecanoyl, n-C14:0) [cytosol] → ADP [cytosol] + H+ [cytosol] + Phosphate [cytosol] + Phosphatidylglycerophosphate (ditetradecanoyl, n-C14:0) [periplasm]. Phosphatidylglycerophosphate transport via ABC system (n-C14:0, periplasm), encoded by NZ_NNSR01000013_1_69 or NZ_NNSR01000046_1_11.
- ATP [cytosol] + H2O [cytosol] + Phosphatidylglycerophosphate (ditetradec-7-enoyl, n-C14:1) [cytosol] → ADP [cytosol] + H+ [cytosol] + Phosphate [cytosol] + Phosphatidylglycerophosphate (ditetradec-7-enoyl, n-C14:1) [periplasm]. Phosphatidylglycerophosphate transport via ABC system (n-C14:1, periplasm), encoded by NZ_NNSR01000013_1_69 or NZ_NNSR01000046_1_11.
- ATP [cytosol] + H2O [cytosol] + Phosphatidylglycerophosphate (dihexadecanoyl, n-C16:0) [cytosol] → ADP [cytosol] + H+ [cytosol] + Phosphate [cytosol] + Phosphatidylglycerophosphate (dihexadecanoyl, n-C16:0) [periplasm]. Phosphatidylglycerophosphate transport via ABC system (n-C16:0, periplasm), encoded by NZ_NNSR01000013_1_69 or NZ_NNSR01000046_1_11.
- ATP [cytosol] + H2O [cytosol] + Phosphatidylglycerophosphate (dihexadec-9-enoyl, n-C16:1) [cytosol] → ADP [cytosol] + H+ [cytosol] + Phosphate [cytosol] + Phosphatidylglycerophosphate (dihexadec-9-enoyl, n-C16:1) [periplasm]. Phosphatidylglycerophosphate transport via ABC system (n-C16:1, periplasm), encoded by NZ_NNSR01000013_1_69 or NZ_NNSR01000046_1_11.
- ATP [cytosol] + H2O [cytosol] + Phosphatidylglycerophosphate (dioctadecanoyl, n-C18:0) [cytosol] → ADP [cytosol] + H+ [cytosol] + Phosphate [cytosol] + Phosphatidylglycerophosphate (dioctadecanoyl, n-C18:0) [periplasm]. Phosphatidylglycerophosphate transport via ABC system (n-C18:0, periplasm), encoded by NZ_NNSR01000013_1_69 or NZ_NNSR01000046_1_11.
- ATP [cytosol] + H2O [cytosol] + Phosphatidylglycerophosphate (dioctadec-11-enoyl, n-C18:1) [cytosol] → ADP [cytosol] + H+ [cytosol] + Phosphate [cytosol] + Phosphatidylglycerophosphate (dioctadec-11-enoyl, n-C18:1) [periplasm]. Phosphatidylglycerophosphate transport via ABC system (n-C18:1, periplasm), encoded by NZ_NNSR01000013_1_69 or NZ_NNSR01000046_1_11.
- ATP [cytosol] + H2O [cytosol] + Protoheme [cytosol] → ADP [cytosol] + H+ [cytosol] + Phosphate [cytosol] + Protoheme [periplasm]. Protoheme transport via ABC system (periplasm) (EC 3.6.3.41), encoded by NZ_NNSR01000026_1_64 and NZ_NNSR01000072_1_42.
- 3 Sodium [periplasm] + Phosphate [periplasm] → 3 Sodium [cytosol] + Phosphate [cytosol]. Phosphate transport in via three Na+ symporter (periplasm), encoded by NZ_NNSR01000038_1_66.
- Sodium [periplasm] + Propionate (n-C3:0) [periplasm] → Sodium [cytosol] + Propionate (n-C3:0) [cytosol]. Na+/Propionate symporter (periplasm), encoded by NZ_NNSR01000074_1_34.
- ATP [cytosol] + H2O [cytosol] + L-Proline [periplasm] → ADP [cytosol] + H+ [cytosol] + Phosphate [cytosol] + L-Proline [cytosol]. L-proline transport via ABC system (periplasm), encoded by NZ_NNSR01000046_1_50.
- H+ [periplasm] + L-Proline [periplasm] ⇌ H+ [cytosol] + L-Proline [cytosol]. L-proline reversible transport via proton symport (periplasm), no gene assigned.
- Sodium [periplasm] + L-Proline [periplasm] → Sodium [cytosol] + L-Proline [cytosol]. Na+/Proline-L symporter (periplasm), encoded by NZ_NNSR01000074_1_34.
- ATP [cytosol] + H2O [cytosol] + Putrescine [periplasm] → ADP [cytosol] + H+ [cytosol] + Phosphate [cytosol] + Putrescine [cytosol]. Putrescine transport via ABC system (periplasm) (EC 3.6.3.31), encoded by NZ_NNSR01000056_1_72 or NZ_NNSR01000063_1_57 or NZ_NNSR01000074_1_47 or (NZ_NNSR01000056_1_52 and NZ_NNSR01000056_1_72) or (NZ_NNSR01000056_1_72 and NZ_NNSR01000063_1_57).
- Ornithine [cytosol] + Putrescine [periplasm] ⇌ Putrescine [cytosol] + Ornithine [periplasm]. Putrescine/ornithine antiporter (periplasm), no gene assigned.
- ATP [cytosol] + H2O [cytosol] + Ornithine [periplasm] → ADP [cytosol] + H+ [cytosol] + Ornithine [cytosol] + Phosphate [cytosol]. Ornithine transport via ABC system (periplasm) (EC 3.6.3.21), encoded by NZ_NNSR01000046_1_50.
- ATP [cytosol] + H2O [cytosol] + Sulfite [periplasm] → ADP [cytosol] + H+ [cytosol] + Phosphate [cytosol] + Sulfite [cytosol]. Sulfite transport via ABC system (periplasm), encoded by NZ_NNSR01000069_1_89 and NZ_NNSR01000069_1_90 and NZ_NNSR01000069_1_91 and NZ_NNSR01000069_1_92.
- ATP [cytosol] + H2O [cytosol] + L-Threonine [periplasm] → ADP [cytosol] + H+ [cytosol] + Phosphate [cytosol] + L-Threonine [cytosol]. L-threonine transport via ABC system (periplasm), encoded by NZ_NNSR01000046_1_50.
- ATP [cytosol] + H2O [cytosol] + L-Valine [periplasm] → ADP [cytosol] + H+ [cytosol] + Phosphate [cytosol] + L-Valine [cytosol]. L-valine transport via ABC system (periplasm), encoded by NZ_NNSR01000046_1_50.
- H+ [periplasm] + L-Valine [periplasm] ⇌ H+ [cytosol] + L-Valine [cytosol]. L-valine reversible transport via proton symport (periplasm), encoded by NZ_NNSR01000069_1_27.
- Zinc [cytosol] + H+ [periplasm] + Potassium [periplasm] → H+ [cytosol] + Potassium [cytosol] + Zinc [periplasm]. Zinc transport out via antiport (periplasm), encoded by NZ_NNSR01000069_1_6.
- ATP [cytosol] + H2O [cytosol] + Chromate [periplasm] → ADP [cytosol] + H+ [cytosol] + Phosphate [cytosol] + Chromate [cytosol]. Chromate transport via ABC system (periplasm), encoded by NZ_NNSR01000069_1_89 and NZ_NNSR01000069_1_90 and NZ_NNSR01000069_1_91 and NZ_NNSR01000069_1_92.
- H+ [periplasm] + Chromate [cytosol] → H+ [cytosol] + Chromate [periplasm]. Chromate transport out via proton antiport (cytoplasm to periplasm), no gene assigned.
- ATP [cytosol] + H2O [cytosol] + L-Cysteine [periplasm] → ADP [cytosol] + L-Cysteine [cytosol] + H+ [cytosol] + Phosphate [cytosol]. L-cysteine uptake via ABC system (periplasm) (EC 3.6.3.21), encoded by NZ_NNSR01000028_1_58.
- L-Cysteine [cytosol] → L-Cysteine [periplasm]. L-cysteine export via facilitated transport, encoded by NZ_NNSR01000073_1_208.
- GTP [cytosol] + H2O [cytosol] + Fe2+ [periplasm] → Fe2+ [cytosol] + GDP [cytosol] + H+ [cytosol] + Phosphate [cytosol]. Iron (II) transport via ABC system (GTP) (periplasm), encoded by NZ_NNSR01000045_1_11.
- Fe2+ [cytosol] + H+ [periplasm] + Potassium [periplasm] → H+ [cytosol] + Potassium [cytosol] + Fe2+ [periplasm]. Iron(II) transport out via antiport (periplasm), encoded by NZ_NNSR01000069_1_6.
- ATP [cytosol] + H2O [cytosol] + Spermidine [periplasm] → ADP [cytosol] + H+ [cytosol] + Phosphate [cytosol] + Spermidine [cytosol]. Spermidine transport via ABC system (periplasm) (EC 3.6.3.31), encoded by NZ_NNSR01000063_1_57.
- Spermidine [cytosol] + H+ [periplasm] → H+ [cytosol] + Spermidine [periplasm]. Spermidine transport out via proton antiport (periplasm), no gene assigned.

Genes: NZ_NNSR01000041_1_23, NZ_NNSR01000042_1_21, NZ_NNSR01000046_1_50, NZ_NNSR01000069_1_6, NZ_NNSR01000069_1_89, NZ_NNSR01000069_1_90, NZ_NNSR01000069_1_91, NZ_NNSR01000069_1_92, NZ_NNSR01000072_1_44, NZ_NNSR01000072_1_45, NZ_NNSR01000072_1_46, NZ_NNSR01000028_1_58, NZ_NNSR01000073_1_208, NZ_NNSR01000045_1_11, NZ_NNSR01000013_1_9, NZ_NNSR01000039_1_27, NZ_NNSR01000036_1_5, NZ_NNSR01000036_1_6, NZ_NNSR01000053_1_12, NZ_NNSR01000013_1_69, NZ_NNSR01000046_1_11, NZ_NNSR01000026_1_64, NZ_NNSR01000072_1_42, NZ_NNSR01000038_1_66, NZ_NNSR01000074_1_34, NZ_NNSR01000056_1_72, NZ_NNSR01000063_1_57, NZ_NNSR01000074_1_47, NZ_NNSR01000056_1_52, NZ_NNSR01000069_1_27